One subsystem of Path2Models BMID000000142037, a genome-scale metabolic model of Clostridium botulinum (strain ATCC 19397 / Type A): 20 reactions and 15 genes.
The model assigns no subsystems; reactions are grouped by the KEGG pathway of their KEGG reaction, so a group may be only a fragment of its pathway. Arrows are two-way because the pipeline did not curate directions.

1. 7,8-dihydropteroate:L-glutamate ligase (ADP-forming), EC 6.3.2.12, 6.3.2.17
   H(+) + dihydrofolate(2-) + ADP + phosphate <-> ATP + L-glutamate + 7,8-dihydropteroate  (intracellular)
   Genes: CLB_3198 or MetaCyc_GH1E_3164_MONOMER

2. 2-amino-4-hydroxy-6-hydroxymethyl-7,8-dihydropteridine-diphosphate:4-aminobenzoate 2-amino-4-hydroxydihydropteridine-6-methenyltransferase, EC 2.5.1.15
   2-Amino-4-hydroxy-6-hydroxymethyl-7,8-dihydropteridine diphosphate + 4-aminobenzoate <-> diphosphate(3-) + 7,8-dihydropteroate  (intracellular)
   Genes: CLB_0869 or MetaCyc_GH1E_852_MONOMER

3. 2-amino-4-hydroxy-6-hydroxymethyl-7,8-dihydropteridine:4-aminobenzoate 2-amino-4-hydroxydihydropteridine-6-methenyltransferase, EC 2.5.1.15
   H2O + 7,8-dihydropteroate <-> 4-aminobenzoate + 2-amino-6-(hydroxymethyl)-7,8-dihydropteridin-4-ol  (intracellular)
   Genes: CLB_0869

4. ATP:2-amino-4-hydroxy-6-hydroxymethyl-7,8-dihydropteridine 6'-pyrophosphotransferase, EC 2.7.6.3
   H(+) + 2-Amino-4-hydroxy-6-hydroxymethyl-7,8-dihydropteridine diphosphate + AMP <-> ATP + 2-amino-6-(hydroxymethyl)-7,8-dihydropteridin-4-ol  (intracellular)
   Genes: CLB_0871 or MetaCyc_GH1E_854_MONOMER

5. 2-amino-4-hydroxy-6-(D-erythro-1,2,3-trihydroxypropyl)-7,8-dihydropteridine glycolaldehyde-lyase, EC 4.1.2.25
   7,8-dihydroneopterin <-> glycolaldehyde + 2-amino-6-(hydroxymethyl)-7,8-dihydropteridin-4-ol  (intracellular)
   Genes: MetaCyc_GH1E_854_MONOMER

6. GTP 8,9-lyase (cyclic pyranopterin monophosphate-forming), EC 4.1.99.18
   H2O + GTP <-> diphosphate(3-) + cyclic pyranopterin monophosphate hydrate  (intracellular)
   Genes: CLB_1877 or CLB_1878

7. R04638, EC 3.6.1.-, 3.6.1.n4
   H2O + 7,8-dihydroneopterin 3'-triphosphate(4-) <-> H(+) + diphosphate(3-) + 7,8-dihydroneopterin 3'-phosphate(2-)  (intracellular)

8. R04621, EC 3.6.1.-
   phosphate + 7,8-dihydroneopterin <-> 7,8-dihydroneopterin 3'-phosphate(2-) + H2O  (intracellular)

9. Tetrahydrofolyl-[Glu](n):L-glutamate gamma-ligase (ADP-forming), EC 6.3.2.17
   Tetrahydrofolyl-[Glu](n) + ATP + L-glutamate <-> Tetrahydrofolyl-[Glu](n) + ADP + phosphate  (intracellular)
   Genes: CLB_3198

10. Tetrahydrofolate:L-glutamate gamma-ligase (ADP-forming), EC 6.3.2.17
   ATP + (6S)-5,6,7,8-tetrahydrofolate + L-glutamate <-> a tetrahydrofolate-glutamate + ADP + phosphate  (intracellular)
   Genes: CLB_3198

11. GTP 8,9-hydrolase, EC 3.5.4.16
   H(+) + H2O + GTP <-> Formamidopyrimidine nucleoside triphosphate  (intracellular)
   Genes: CLB_1577

12. formamidopyrimidine nucleoside triphosphate amidohydrolase, EC 3.5.4.16
   H2O + Formamidopyrimidine nucleoside triphosphate <-> 2 H(+) + formate + triaminopyrimidine triphosphate  (intracellular)
   Genes: CLB_1577

13. 2,5-Diaminopyrimidine nucleoside triphosphate mutase, EC 3.5.4.16
   H(+) + triaminopyrimidine triphosphate <-> 2,5-Diamino-6-(5'-triphosphoryl-3',4'-trihydroxy-2'-oxopentyl)- amino-4-oxopyrimidine  (intracellular)
   Genes: CLB_1577

14. 2-Amino-4-hydroxy-6-(erythro-1,2,3-trihydroxypropyl) dihydropteridine triphosphate hydrolase, EC 3.5.4.16
   H(+) + H2O + 7,8-dihydroneopterin 3'-triphosphate(4-) <-> 2,5-Diamino-6-(5'-triphosphoryl-3',4'-trihydroxy-2'-oxopentyl)- amino-4-oxopyrimidine  (intracellular)
   Genes: CLB_1577

15. 7-carboxy-7-carbaguanine:ammonia ligase (ADP-forming), EC 6.3.4.20
   H(+) + H2O + 7-cyano-7-deazaguanine + ADP + phosphate <-> NH4(+) + ATP + 7-carboxy-7-deazaguanine  (intracellular)
   Genes: CLB_1578

16. 6-carboxy-5,6,7,8-tetrahydropterin ammonia-lyase, EC 4.3.99.3
   H(+) + 6-carboxy-5,6,7,8-tetrahydropterin <-> NH4(+) + 7-carboxy-7-deazaguanine  (intracellular)
   Genes: CLB_1576

17. 5,6,7,8-tetrahydrofolate:NADP+ oxidoreductase, EC 1.5.1.3
   H(+) + dihydrofolate(2-) + NADPH <-> NADP(+) + (6S)-5,6,7,8-tetrahydrofolate  (intracellular)

18. 7-aminomethyl-7-carbaguanine:NADP+ oxidoreductase, EC 1.7.1.13
   3 H(+) + 7-cyano-7-deazaguanine + 2 NADPH <-> 7-ammoniomethyl-7-deazaguanine + 2 NADP(+)  (intracellular)

19. 2-amino-4-hydroxy-6-(erythro-1,2,3-trihydroxypropyl) dihydropteridine triphosphate lyase, EC 4.2.3.12
   H(+) + triphosphate(4-) + 6-pyruvoyl-5,6,7,8-tetrahydropterin <-> H(+) + 7,8-dihydroneopterin 3'-triphosphate(4-)  (intracellular)
   Genes: CLB_0868 or CLB_1575 or MetaCyc_GH1E_851_MONOMER or MetaCyc_GH1E_1553_MONOMER

20. 7,8-dihydroneopterin 3'-triphosphate acetaldehyde-lyase (6-carboxy-5,6,7,8-tetrahydropterin and triphosphate-forming), EC 4.1.2.50
   H(+) + H2O + 7,8-dihydroneopterin 3'-triphosphate(4-) <-> 2 H(+) + 6-carboxy-5,6,7,8-tetrahydropterin + triphosphate(4-) + acetaldehyde  (intracellular)
   Genes: CLB_0868 or CLB_1575

Genes: CLB_3198, MetaCyc_GH1E_3164_MONOMER, CLB_0869, MetaCyc_GH1E_852_MONOMER, CLB_0871, MetaCyc_GH1E_854_MONOMER, CLB_1577, CLB_0868, CLB_1575, MetaCyc_GH1E_851_MONOMER, MetaCyc_GH1E_1553_MONOMER, CLB_1877, CLB_1878, CLB_1576, CLB_1578

Subsystem: Folate biosynthesis